De Novo Triacylglycerol Biosynthesis TG(22:0/i-15:0/a-21:0) (PW144007)

Organism: Mus musculus
Category: Metabolic
Propagated by homology from PW037483

Description
A triglyceride (TG, triacylglycerol, TAG, or triacylglyceride) is an ester derived from glycerol and three fatty acids. Triglycerides are the main constituents of body fat in humans and other animals, as well as vegetable fat. They are also present in the blood to enable the bidirectional transference of adipose fat and blood glucose from the liver, and are a major component of human skin oils. (Wikipedia) De novo biosynthesis of triglycerides is also known as the phosphatidic acid pathway, and it is mainly associated with the liver and adipose tissue. All membrane-localized enzymes are coloured dark green in the image. First, dihydroxyacetone phosphate (or glycerone phosphate) from glycolysis is used by the cytosolic enzyme glycerol-3-phosphate dehydrogenase [NAD(+)] to synthesize sn-glycerol 3-phosphate. Second, the mitochondrial outer membrane enzyme glycerol-3-phosphate acyltransferase esterifies an acyl-group to the sn-1 position of sn-glycerol 3-phosphate to form 1-acyl-sn-glycerol 3-phosphate (lysophosphatidic acid or LPA). The next three steps are localized to the endoplasmic reticulum membrane. The enzyme 1-acyl-sn-glycerol-3-phosphate acyltransferase converts LPA into phosphatidic acid (1,2-diacyl-sn-glycerol 3-phosphate) by esterifying an acyl-group to the sn-2 position of the glycerol backbone. Next, magnesium-dependent phosphatidate phosphatase catalyzes the conversion of phosphatidic acid into diacylglycerol. Last, the enzyme diacylglycerol O-acyltransferase synthesizes triacylglycerol from diacylglycerol and a fatty acyl-CoA.

Reactions among these elements
1. Dihydroxyacetone phosphate + NADH => Glycerol 3-phosphate + NAD; catalysed by Glycerol-3-phosphate dehydrogenase [NAD(+)], cytoplasmic (Gpd1)
2. Docosanoyl-CoA + Glycerol 3-phosphate => Coenzyme A + LysoPA(22:0/0:0); catalysed by Glycerol-3-phosphate acyltransferase (Gpam)
3. LysoPA(22:0/0:0) + Isopentadecanoyl-CoA => Coenzyme A + PA(22:0/i-15:0); catalysed by 1-Acyl-sn-glycerol-3-phosphate acyltransferase (Agpat2)
4. PA(22:0/i-15:0) + Water => DG(22:0/i-15:0/0:0) + Phosphate; catalysed by Phosphatidate phosphatase (Lpin1)
5. DG(22:0/i-15:0/0:0) + Anteisoheneicosanoyl-CoA => TG(22:0/i-15:0/a-21:0) + Coenzyme A; catalysed by Diacylglycerol O-acyltransferase

Proteins
Glycerol-3-phosphate dehydrogenase [NAD(+)], cytoplasmic (Gpd1, P13707); Glycerol-3-phosphate dehydrogenase [NAD(+)], cytoplasmic (Gpd1, Q5DTS5); Glycerol-3-phosphate acyltransferase; 1-acyl-sn-glycerol-3-phosphate acyltransferase

Genes in the diagram
Gpam, Agpat1, Lpin1, Dgat1

Metabolites
Anteisoheneicosanoyl-CoA; Coenzyme A; DG(22:0/i-15:0/0:0); Dihydroxyacetone phosphate; Docosanoyl-CoA; Glycerol 3-phosphate; Hydrogen Ion; Isopentadecanoyl-CoA; LysoPA(22:0/0:0); NAD; NADH; PA(22:0/i-15:0); Phosphate; TG(22:0/i-15:0/a-21:0); Water